Pentose phosphate pathway in Kytococcus sedentarius DSM 20547
Subsystem of AGORA2 Kytococcus sedentarius DSM 20547, a genome-scale metabolic model of Kytococcus sedentarius DSM 20547, version 2.01. It holds 16 reactions and 16 genes.
Reactions are grouped by the subsystem they have in other AGORA2 strains.

- ATP + 2-deoxy-D-ribose -> 2-deoxy-D-ribose 5-phosphate(2-) + ADP + H+ in the cytoplasm. Deoxyribokinase (EC 2.7.1.15), encoded by g.1725.peg.2055. Rhea 30874; KEGG R02750; MetaNetX MNXR97781.
- 2-deoxy-D-ribose 5-phosphate(2-) <-> Acetaldehyde + Glyceraldehyde 3-phosphate in the cytoplasm. 2-Deoxy-D-ribose-5-phosphate acetaldehyde-lyase (EC 4.1.2.4), encoded by g.1725.peg.2036. MetaNetX MNXR50871.
- Glyceraldehyde 3-phosphate + Sedoheptulose 7-phosphate <-> D-Erythrose 4-phosphate + D-Fructose 6-phosphate in the cytoplasm. Transaldolase (EC 2.2.1.2), encoded by 478801.5.1258_41.peg. KEGG R01827; MetaNetX MNXR104715.
- Sedoheptulose 1,7-bisphosphate <-> Dihydroxyacetone phosphate + D-Erythrose 4-phosphate in the cytoplasm. Sedoheptulose 1,7-bisphosphate D-glyceraldehyde-3-phosphate-lyase (EC 4.1.2.13), encoded by g.1725.peg.2060. MetaNetX MNXR2186.
- D-Erythrose 4-phosphate + D-xylulose 5-phosphate(2-) <-> D-Fructose 6-phosphate + Glyceraldehyde 3-phosphate in the cytoplasm. Transketolase (EC 2.2.1.1), encoded by 478801.5.1259_42.peg. KEGG R01830; MetaNetX MNXR104869.
- alpha-D-Ribose 5-phosphate + D-xylulose 5-phosphate(2-) <-> Glyceraldehyde 3-phosphate + Sedoheptulose 7-phosphate in the cytoplasm. Transketolase (EC 2.2.1.1), encoded by 478801.5.1259_42.peg. MetaNetX MNXR104868.
- ATP + Sedoheptulose 7-phosphate -> ADP + H+ + Sedoheptulose 1,7-bisphosphate in the cytoplasm. ATPSedoheptulose 7-phosphate 1-phosphotransferase (EC 2.7.1.11), encoded by g.1725.peg.2119. MetaNetX MNXR4174.
- D-Glucose 6-phosphate + NADP+ -> 6-phospho-D-glucono-1,5-lactone + H+ + NADPH in the cytoplasm. glucose 6-phosphate dehydrogenase, encoded by 478801.4.peg.1577 or 478801.4.peg.648.
- 6-phospho-D-glucono-1,5-lactone + H2O -> 6-Phospho-D-gluconate + H+ in the cytoplasm. 6-Phosphogluconolactonase (EC 3.1.1.31), encoded by 478801.5.1254_31.peg. Rhea 12559; KEGG R02035; MetaNetX MNXR102539.
- 6-Phospho-D-gluconate + NADP+ -> CO2 + NADPH + D-ribulose 5-phosphate(2-) in the cytoplasm. Phosphogluconate Dehydrogenase (EC 1.1.1.351, 1.1.1.44), encoded by 478801.5.3_18.peg. Rhea 10119; KEGG R01528; MetaNetX MNXR100389.
- D-ribulose 5-phosphate(2-) <-> D-xylulose 5-phosphate(2-) in the cytoplasm. Ribulose 5-Phosphate 3-Epimerase (EC 5.1.3.1), encoded by g.1725.peg.511 or g.1725.peg.658. KEGG R01529; MetaNetX MNXR104083.
- phosphate + D-xylulose 5-phosphate(2-) -> Acetyl phosphate + Glyceraldehyde 3-phosphate + H2O in the cytoplasm. D-Xylulose 5-phosphate D-glyceraldehyde-3-phosphate-lyase (EC 4.1.2.22), encoded by g.1725.peg.1820. MetaNetX MNXR79509.
- ATP + D-gluconate -> 6-Phospho-D-gluconate + ADP + H+ in the cytoplasm. gluconokinase (EC 2.7.1.12), encoded by g.1725.peg.702 or g.1725.peg.702. Rhea 19436; KEGG R01737; MetaNetX MNXR100390.
- ATP + D-ribose -> ADP + H+ + alpha-D-Ribose 5-phosphate in the cytoplasm. Ribokinase (EC 2.7.1.15), encoded by g.1725.peg.2055. MetaNetX MNXR103431.
- ATP + alpha-D-Ribose 5-phosphate <-> AMP + H+ + 5-Phospho-alpha-D-ribose 1-diphosphate in the cytoplasm. Phosphoribosylpyrophosphate Synthetase (EC 2.7.6.1), encoded by g.1725.peg.1141. MetaNetX MNXR103215.
- ATP + D-ribulose -> ADP + H+ + D-ribulose 5-phosphate(2-) in the cytoplasm. D-Ribulokinase (EC 2.7.1.47), encoded by g.1725.peg.1707.

Genes: g.1725.peg.2055, g.1725.peg.2036, g.1725.peg.2060, 478801.4.peg.1577, 478801.4.peg.648, 478801.5.3_18.peg, g.1725.peg.702, g.1725.peg.2119, 478801.5.1254_31.peg, g.1725.peg.1141, g.1725.peg.1707, g.1725.peg.511, g.1725.peg.658, 478801.5.1258_41.peg, 478801.5.1259_42.peg, g.1725.peg.1820